Purine and Pyrimidine Biosynthesis in an organism or community that the file does not name
Subsystem of SRR9206118.asm1 (Gibbons-Lab/2021_microbiome_course_data), a genome-scale metabolic model of an organism or community that the file does not name. It holds 28 reactions and 30 genes.
The model file names no subsystems; reactions are grouped by the subsystem or pathway that their identifiers have in BiGG, VMH, KEGG or MetaCyc, so a group may be only a fragment of its pathway.

reaction | equation | compartment | EC | gene rule | PMID
ADSS: Adenylosuccinate synthase | L-Aspartate + GTP + IMP → N6-(1,2-Dicarboxyethyl)-AMP + GDP + 2 H+ + Phosphate | cytosol | 6.3.4.4 | k141_104_40 | -
ADSL1r: Adenylsuccinate lyase | N6-(1,2-Dicarboxyethyl)-AMP ⇌ AMP + Fumarate | cytosol | 4.3.2.2 | k141_75_16 | -
ADSL2r: Adenylosuccinate lyase | (S)-2-[5-Amino-1-(5-phospho-D-ribosyl)imidazole-4-carboxamido]succinate ⇌ 5-Amino-1-(5-Phospho-D-ribosyl)imidazole-4-carboxamide + Fumarate | cytosol | 4.3.2.2 | k141_75_16 | -
AICART: Phosphoribosylaminoimidazolecarboxamide formyltransferase | 10-Formyltetrahydrofolate + 5-Amino-1-(5-Phospho-D-ribosyl)imidazole-4-carboxamide ⇌ 5-Formamido-1-(5-phospho-D-ribosyl)imidazole-4-carboxamide + 5,6,7,8-Tetrahydrofolate | cytosol | 2.1.2.3 | k141_183_30 or k141_60_21 | -
IMPC: IMP cyclohydrolase | H2O + IMP ⇌ 5-Formamido-1-(5-phospho-D-ribosyl)imidazole-4-carboxamide | cytosol | 2.1.2.3, 3.5.4.10 | k141_183_30 or k141_60_21 | -
GARFT: Phosphoribosylglycinamide formyltransferase | 10-Formyltetrahydrofolate + N1-(5-Phospho-D-ribosyl)glycinamide ⇌ N2-Formyl-N1-(5-phospho-D-ribosyl)glycinamide + H+ + 5,6,7,8-Tetrahydrofolate | cytosol | 2.1.2.2 | k141_107_111 or k141_73_14 or k141_78_28 or k141_98_5 | -
PRFGS: Phosphoribosylformylglycinamidine synthase | ATP + N2-Formyl-N1-(5-phospho-D-ribosyl)glycinamide + L-Glutamine + H2O → ADP + 2-(Formamido)-N1-(5-phospho-D-ribosyl)acetamidine + L-Glutamate + 2 H+ + Phosphate | cytosol | 6.3.5.3 | k141_144_13 | -
PRAIS: Phosphoribosylaminoimidazole synthase | ATP + 2-(Formamido)-N1-(5-phospho-D-ribosyl)acetamidine → ADP + 5-amino-1-(5-phospho-D-ribosyl)imidazole + H+ + Phosphate | cytosol | 6.3.3.1 | k141_73_14 | -
AIRC2: Phosphoribosylaminoimidazole carboxylase | 5-amino-1-(5-phospho-D-ribosyl)imidazole + ATP + Bicarbonate → 5-phosphoribosyl-5-carboxyaminoimidazole + ADP + H+ + Phosphate | cytosol | 6.3.4.18 | k141_184_3 or k141_98_5 | -
AIRC3: Phosphoribosylaminoimidazole carboxylase (mutase rxn) | 5-amino-1-(5-phospho-D-ribosyl)imidazole-4-carboxylate ⇌ 5-phosphoribosyl-5-carboxyaminoimidazole | cytosol | 5.4.99.18 | k141_184_3 | -
DHORDfum: Fumarate dependent DHORD | (S)-Dihydroorotate + Fumarate → Orotate + Succinate | cytosol | 1.3.98.1 | k141_64_131 or k141_64_35 or k141_83_19 | -
ORPT: Orotate phosphoribosyltransferase | Orotidine 5'-phosphate + Diphosphate ⇌ Orotate + 5-Phospho-alpha-D-ribose 1-diphosphate | cytosol | 2.4.2.10 | k141_153_25 | -
GLUPRT: Glutamine phosphoribosyldiphosphate amidotransferase | L-Glutamine + H2O + 5-Phospho-alpha-D-ribose 1-diphosphate → L-Glutamate + Diphosphate + 5-Phospho-beta-D-ribosylamine | cytosol | 2.4.2.14 | k141_138_20 or k141_188_29 | -
PRAGSr: Phosphoribosylglycinamide synthase | ATP + Glycine + 5-Phospho-beta-D-ribosylamine ⇌ ADP + N1-(5-Phospho-D-ribosyl)glycinamide + H+ + Phosphate | cytosol | 6.3.4.13 | k141_73_14 | -
GART: GAR transformylase-T | ATP + Formate + N1-(5-Phospho-D-ribosyl)glycinamide → ADP + N2-Formyl-N1-(5-phospho-D-ribosyl)glycinamide + H+ + Phosphate | cytosol | 2.1.2.- | k141_78_28 or k141_98_5 | -
ASPCT: Aspartate carbamoyltransferase | L-Aspartate + Carbamoyl phosphate → N-Carbamoyl-L-aspartate + H+ + Phosphate | cytosol | 2.1.3.2 | k141_138_22 or k141_88_20 | -
DHORTS: Dihydroorotase | (S)-Dihydroorotate + H2O ⇌ N-Carbamoyl-L-aspartate + H+ | cytosol | 3.5.2.3 | k141_138_22 or k141_39_27 or k141_98_34 | -
CTPS2: CTP synthase (glutamine) | ATP + L-Glutamine + H2O + UTP → ADP + CTP + L-Glutamate + 2 H+ + Phosphate | cytosol | 6.3.4.2 | k141_138_65 | -
DHORD2: Dihydoorotic acid dehydrogenase (quinone8) | (S)-Dihydroorotate + Ubiquinone-8 → Orotate + Ubiquinol-8 | cytosol | - | k141_64_35 or (k141_64_131 and k141_64_132) or (k141_64_132 and k141_83_19) | -
DHORD5: Dihydroorotic acid (menaquinone-8) | (S)-Dihydroorotate + Menaquinone 8 → Menaquinol 8 + Orotate | cytosol | - | k141_64_35 or (k141_64_131 and k141_64_132) | -
DHORDi: Dihydoorotic acid dehydrogenase  irreversible | (S)-Dihydroorotate + O2 → Hydrogen peroxide + Orotate | cytosol | 1.3.99.11 | k141_64_131 or k141_64_35 or k141_83_19 or (k141_64_131 and k141_64_132) | -
IMPD: IMP dehydrogenase | H2O + IMP + NAD+ → H+ + NADH + Xanthosine 5'-phosphate | cytosol | 1.1.1.205 | k141_75_40 | -
GMPS: GMP synthase | ATP + Ammonium + Xanthosine 5'-phosphate → AMP + GMP + 2 H+ + Diphosphate | cytosol | 6.3.5.2 | k141_125_11 or k141_19_9 | -
GK2: Guanylate kinase  GMPdATP | DATP + GMP ⇌ DADP + GDP | cytosol | 2.7.4.8 | k141_95_146 | -
GMPS2: GMP synthase | ATP + L-Glutamine + H2O + Xanthosine 5'-phosphate → AMP + L-Glutamate + GMP + 2 H+ + Diphosphate | cytosol | 6.3.5.2 | k141_125_11 or k141_19_9 | -
OMPDC: Orotidine-5'-phosphate decarboxylase | H+ + Orotidine 5'-phosphate → CO2 + UMP | cytosol | 4.1.1.23 | - | -
PRASCSi: Phosphoribosylaminoimidazolesuccinocarboxamide synthase | 5-amino-1-(5-phospho-D-ribosyl)imidazole-4-carboxylate + L-Aspartate + ATP → (S)-2-[5-Amino-1-(5-phospho-D-ribosyl)imidazole-4-carboxamido]succinate + ADP + H+ + Phosphate | cytosol | 6.3.2.6 | k141_43_13 | -
YUMPS: YUMP synthetase | Alpha-D-Ribose 5-phosphate + Uracil ⇌ H2O + Pseudouridine 5 phosphate | cytosol | - | k141_147_28 or (k141_153_6 and k141_75_15) | -

Genes: k141_75_16, k141_104_40, k141_183_30, k141_60_21, k141_184_3, k141_98_5, k141_138_22, k141_88_20, k141_138_65, k141_64_35, k141_64_131, k141_64_132, k141_83_19, k141_39_27, k141_98_34, k141_107_111, k141_73_14, k141_78_28, k141_95_146, k141_138_20, k141_188_29, k141_125_11, k141_19_9, k141_75_40, k141_153_25, k141_43_13, k141_144_13, k141_147_28, k141_153_6, k141_75_15